Pyruvate metabolism in an organism or community that the file does not name
Subsystem of KG12 (YunliEricHsieh/IMIC), a genome-scale metabolic model of an organism or community that the file does not name. It holds 8 reactions and 9 genes.
The model file names no subsystems; reactions are grouped by the subsystem or pathway that their identifiers have in BiGG, VMH, KEGG or MetaCyc, so a group may be only a fragment of its pathway.

1. oxaloacetate carboxy-lyase (pyruvate-forming), EC 1.1.1.38, 4.1.1.112, 1.1.1.40, 4.1.1.3
   Oxaloacetate + H+ → CO2 + Pyruvate  (cytosol)
   Genes: gene-HLV32_RS00095 or gene-HLV32_RS00110

2. ATP:pyruvate,phosphate phosphotransferase, EC 2.7.9.1
   ATP + Phosphate + Pyruvate → PPi + AMP + Phosphoenolpyruvate + 2 H+  (cytosol)
   Genes: gene-HLV32_RS09285

3. Acetyl-CoA:formate C-acetyltransferase, EC 2.3.1.54
   CoA + Pyruvate → Acetyl-CoA + Formate  (cytosol)
   Genes: gene-HLV32_RS05620

4. Pyruvate:oxygen 2-oxidoreductase (phosphorylating), EC 1.2.3.3
   O2 + Phosphate + Pyruvate + H+ → CO2 + H2O2 + Acetylphosphate  (cytosol)
   Genes: gene-HLV32_RS00835

5. Acetyl phosphate phosphohydrolase, EC 3.6.1.7
   H2O + Acetylphosphate → Phosphate + Acetate + H+  (cytosol)
   Genes: gene-HLV32_RS06195

6. (S)-Malate:NADP+ oxidoreductase(oxaloacetate-decarboxylating), EC 1.1.1.40
   NADP + L-Malate → NADPH + CO2 + Pyruvate  (cytosol)
   Genes: gene-HLV32_RS03340

7. (R)-S-Lactoylglutathione hydrolase, EC 3.1.2.6
   H2O + (R)-S-Lactoylglutathione → GSH + H+ + D-Lactate  (cytosol)
   Genes: gene-HLV32_RS03945

8. (R)-S-Lactoylglutathione methylglyoxal-lyase (isomerizing), EC 4.4.1.5
   (R)-S-Lactoylglutathione ⇌ GSH + 2-Oxopropanal  (cytosol)
   Genes: gene-HLV32_RS10920